One subsystem of AGORA2 Helicobacter pylori 83, a genome-scale metabolic model of Helicobacter pylori 83, version 2.01: 11 reactions and 10 genes.
Reactions are grouped by the subsystem they have in other AGORA2 strains.

reaction | equation | compartment | EC | gene rule | PMID
acyl-carrier protein synthase | apoprotein + CoA => acyl carrier protein + H+ + adenosine 3,5-bismonophosphate(4-) | cytoplasm | 2.7.8.7 | HMPREF0462_RS02910 | -
3-methyl-2-oxobutanoate hydroxymethyltransferase | 3-methyl-2-oxobutanoate + H2O + 5,10-Methylenetetrahydrofolate => 2-Dehydropantoate + 5,6,7,8-Tetrahydrofolate | cytoplasm | 2.1.2.11 | 585538.3.460.peg | -
2 dehydropantoate 2 reductase | 2-Dehydropantoate + H+ + NADPH <=> NADP+ + (R)-Pantoate | cytoplasm | 1.1.1.169 | HMPREF0462_RS01895 or WP_001207774.1 | -
pantothenate synthase | beta-alanine + ATP + (R)-Pantoate => AMP + H+ + (R)-Pantothenate + Diphosphate | cytoplasm | 6.3.2.1 | 585538.3.6.peg | -
Pantothenate Kinase | ATP + (R)-Pantothenate => D-4-Phosphopantothenate + ADP + H+ | cytoplasm | 2.7.1.33 | 585538.3.560_9.peg | -
Phosphopantothenate-Cysteine Ligase | D-4-Phosphopantothenate + ATP + L-cysteine => N-((R)-4-Phosphopantothenoyl)-L-cysteine + AMP + H+ + Diphosphate | cytoplasm | 6.3.2.-, 6.3.2.5 | HMPREF0462_RS02740 | -
Phosphopantothenoylcysteine Decarboxylase | N-((R)-4-Phosphopantothenoyl)-L-cysteine + H+ => CO2 + Pantetheine 4-phosphate | cytoplasm | 4.1.1.36 | 585538.3.580.peg | -
Phosphopantetheine Adenylyltransferase (Ec 2.7.7.3) | ATP + H+ + Pantetheine 4-phosphate => Dephospho-CoA + Diphosphate | cytoplasm | - | 585538.3.1491_15.peg | -
Dephospho Coenzyme A Kinase | ATP + Dephospho-CoA => ADP + CoA + H+ | cytoplasm | 2.7.1.24 | 585538.3.589_12.peg | -
ATP:Pantothenate 4-Phosphotransferase | ATP + pantetheine <=> ADP + H+ + Pantetheine 4-phosphate | cytoplasm | 2.7.1.33 | 585538.3.560_9.peg | -
(R)-4-Phosphopantothenate:L-Cysteine Ligase Ec:6.3.2.5 | D-4-Phosphopantothenate + CTP + L-cysteine => N-((R)-4-Phosphopantothenoyl)-L-cysteine + CMP + H+ + Diphosphate | cytoplasm | 6.3.2.5 | 585538.3.580.peg | -

Subsystem: CoA synthesis